One subsystem of Lactobacillus vini DSM 20605 (Tjmoutinho/Lactobacillus), a genome-scale metabolic model of Liquorilactobacillus vini DSM 20605: 12 reactions and 7 genes.
The model file names no subsystems; reactions are grouped by the subsystem or pathway that their identifiers have in BiGG, VMH, KEGG or MetaCyc, so a group may be only a fragment of its pathway.

reaction | equation | compartment | EC | gene rule | PMID
L-Tyrosine:2-oxoglutarate aminotransferase | 2-Oxoglutarate + L-Tyrosine ⇌ L-Glutamate + p-hydroxyphenylpyruvate | cytosol | 2.6.1.1, 2.6.1.5, 2.6.1.57 | (1133569_._3_._peg_._1988 or 1133569_._3_._peg_._2147 or 1133569_._3_._peg_._596 or 1133569_._3_._peg_._614) or 1133569_._3_._peg_._2147 or 1133569_._3_._peg_._392 | -
O-Succinylbenzoate:CoA ligase (AMP-forming) | ATP + CoA + Succinylbenzoate ⇌ PPi + AMP + H+ + Succinylbenzoyl-CoA | cytosol | 6.2.1.26 | 1133569_._3_._peg_._1213 | -
4-(2-carboxyphenyl)-4-oxobutanoyl-CoA dehydratase (cyclizing) | H+ + Succinylbenzoyl-CoA → H2O + 1,4-Dihydroxy-2-naphthoyl-CoA | cytosol | 4.1.3.36 | 1133569_._3_._peg_._1212 | -
rxn03397_c | S-Adenosyl-L-methionine + 2-Octaprenyl-6-methoxy-1,4-benzoquinone → S-Adenosyl-homocysteine + H+ + 2-Octaprenyl-3-methyl-6-methoxy-1,4-benzoquinone | cytosol | 2.1.1.201 | - | -
2-Octaprenyl-3-methyl-6-methoxy-1,4-benzoquinone ,NADPH2:oxygen oxidoreductase | NADPH + O2 + H+ + 2-Octaprenyl-3-methyl-6-methoxy-1,4-benzoquinone → H2O + NADP + 2-Octaprenyl-3-methyl-5-hydroxy-6-methoxy-1,4-benzoquinone | cytosol | 1.14.13.- | - | -
3-demethylubiquinone-9 3-o-methyltransferase | S-Adenosyl-L-methionine + 2-Octaprenyl-3-methyl-5-hydroxy-6-methoxy-1,4-benzoquinone → S-Adenosyl-homocysteine + H+ + Ubiquinone-8 | cytosol | 2.1.1.64 | - | -
S-adenosyl-L-methionine:3-(all-trans-octaprenyl)benzene-1,2-diol 2-O-methyltransferase | S-Adenosyl-L-methionine + 2-Octaprenyl-6-hydroxyphenol → S-Adenosyl-homocysteine + H+ + 2-Octaprenyl-6-methoxyphenol | cytosol | 2.1.1.222 | - | -
(1R,6R)-6-hydroxy-2-succinylcyclohexa-2,4-diene-1-carboxylate hydrolyase (2-succinylbenzoate-forming) | H2O + Succinylbenzoate → SHCHC | cytosol | 4.2.1.113 | - | -
Chorismate hydroxymutase | Isochorismate → Chorismate | cytosol | 5.4.4.2, 5.4.99.6 | - | -
chorismate pyruvate-lyase (4-hydroxybenzoate-forming) | Chorismate → Pyruvate + 4-Hydroxybenzoate | cytosol | 4.1.3.40 | - | -
all-trans-octaprenyl-diphosphate:4-hydroxybenzoate 3-octaprenyltransferase | 4-Hydroxybenzoate + Farnesylfarnesylgeraniol → PPi + H+ + 3-Octaprenyl-4-hydroxybenzoate | cytosol | 2.5.1.-, 2.5.1.39 | - | -
3-octaprenyl-4-hydroxybenzoate carboxy-lyase | H+ + 3-Octaprenyl-4-hydroxybenzoate → CO2 + 2-Octaprenylphenol | cytosol | 4.1.1.- | - | -

Subsystem: Ubiquinone and other terpenoid-quinone biosynthesis